Phenylalanine metabolism - Pontibacillus sp. ALD_SL1
KEGG pathway pona00360
Organism: Pontibacillus sp. ALD_SL1 (Prokaryotes > Bacteria > Bacilli > Pontibacillus)
Projected from a reference pathway through KEGG orthologs, so not all of it need apply to this organism.
Only part of this genome's gene assignments is listed here.
Class: Metabolism > Amino acid metabolism

Reactions:
* Phenylacetic acid => Phenylacetyl-CoA. ATP + Phenylacetic acid + CoA <=> AMP + Diphosphate + Phenylacetyl-CoA (R02539, EC 6.2.1.30). Catalysed by phenylacetate-CoA ligase: IMZ31_02185.
* Phenylacetyl-CoA => 2-(1,2-Epoxy-1,2-dihydrophenyl)acetyl-CoA. Phenylacetyl-CoA + Oxygen + NADPH + H+ <=> 2-(1,2-Epoxy-1,2-dihydrophenyl)acetyl-CoA + H2O + NADP+ (R09838, EC 1.14.13.149). Catalysed by ring-1,2-phenylacetyl-CoA epoxidase subunit PaaA: paaG (IMZ31_12325); ring-1,2-phenylacetyl-CoA epoxidase subunit PaaB: paaH (IMZ31_12320); ring-1,2-phenylacetyl-CoA epoxidase subunit PaaC: paaC (IMZ31_12315); ring-1,2-phenylacetyl-CoA epoxidase subunit PaaD: paaJ (IMZ31_12310).
* (3S)-3-Hydroxyadipyl-CoA => 3-Oxoadipyl-CoA. (3S)-3-Hydroxyadipyl-CoA + NAD+ <=> 3-Oxoadipyl-CoA + NADH + H+ (R06941, EC 1.1.1.157). Catalysed by 3-hydroxybutyryl-CoA dehydrogenase: IMZ31_17705.
* Phenylpyruvate <=> L-Phenylalanine. L-Phenylalanine + 2-Oxoglutarate <=> Phenylpyruvate + L-Glutamate (R00694, EC 2.6.1.1). Catalysed by aspartate aminotransferase: IMZ31_09940.
* D-Phenylalanine <=> Phenylpyruvate. D-Phenylalanine + 2-Oxoglutarate <=> Phenylpyruvate + D-Glutamate (R01582, EC 2.6.1.21). Catalysed by D-alanine transaminase: dat (IMZ31_03435).
* L-Phenylalanine => 2-Phenylacetamide. L-Phenylalanine + Oxygen <=> 2-Phenylacetamide + CO2 (R00698, EC 1.11.1.21). Catalysed by catalase-peroxidase: katG (IMZ31_17285).
